Micrococcus_SEED_model (itsamit/GCM): One carbon pool by folate
Organism: Micrococcus luteus
10 reactions and 6 genes.
The model file names no subsystems; reactions are grouped by the subsystem or pathway that their identifiers have in BiGG, VMH, KEGG or MetaCyc, so a group may be only a fragment of its pathway.

1. 5,10-methylenetetrahydrofolate:NADP+ oxidoreductase, EC 1.5.1.5
   NADP + 5-10-Methylenetetrahydrofolate <=> NADPH + 5-10-Methenyltetrahydrofolate  (cytosol_0)
   Genes: fig|6666666.1000594.peg.406 and fig|6666666.1000594.peg.406

2. 5,10-Methenyltetrahydrofolate 5-hydrolase(decyclizing), EC 3.5.4.9
   H2O + 5-10-Methenyltetrahydrofolate <=> H+ + 10-Formyltetrahydrofolate  (cytosol_0)
   Genes: fig|6666666.1000594.peg.406 and fig|6666666.1000594.peg.406

3. 5-Formiminotetrahydrofolate ammonia-lyase (cyclizing), EC 4.3.1.4
   NH3 + 5-10-Methenyltetrahydrofolate => 2 H+ + 5-Formiminotetrahydrofolate  (cytosol_0)
   Genes: fig|6666666.1000594.peg.2101

4. rxn03005, EC 2.1.2.2
   2 H+ + Tetrahydrofolate + N-Formyl-GAR <=> H2O + 5-10-Methenyltetrahydrofolate + GAR  (cytosol_0)
   Genes: fig|6666666.1000594.peg.427

5. S Aminomethyldihydrolipoylprotein 6S tetrahydrofolate aminomethyltransferase ammonia forming, EC 2.1.2.10
   H2O + 5-10-Methenyltetrahydrofolate <=> H+ + 5-Formyltetrahydrofolate  (cytosol_0)
   Genes: fig|6666666.1000594.peg.427

6. 5-Formyltetrahydrofolate:L-glutamate N-formiminotransferase, EC 2.1.2.5
   L-Glutamate + 5-Formyltetrahydrofolate <=> H+ + Tetrahydrofolate + N-Formyl-L-glutamate  (cytosol_0)
   Genes: fig|6666666.1000594.peg.2220

7. 5,6,7,8-Tetrahydrofolate:NADP+ oxidoreductase, EC 1.5.1.3
   NADP + Tetrahydrofolate <=> NADPH + H+ + Dihydrofolate  (cytosol_0)
   Genes: fig|6666666.1000594.peg.1525

8. Dihydrofolate:NADP+ oxidoreductase, EC 1.5.1.3
   NADP + Dihydrofolate <=> NADPH + H+ + Folate  (cytosol_0)
   Genes: fig|6666666.1000594.peg.1525

9. 5-Formyltetrahydrofolate cyclo-ligase (ADP-forming), EC 6.3.3.2
   ATP + 5-Formyltetrahydrofolate => ADP + Phosphate + 5-10-Methenyltetrahydrofolate  (cytosol_0)
   Genes: fig|6666666.1000594.peg.1633

10. 5-methyltetrahydrofolate:NADP+ oxidoreductase, EC 1.5.1.20
   H+ + 5-10-Methylenetetrahydrofolate + NADPH => NADP + 5-Methyltetrahydrofolate  (cytosol_0)
   Genes: unknown gene

Genes: fig|6666666.1000594.peg.406, fig|6666666.1000594.peg.2220, fig|6666666.1000594.peg.2101, fig|6666666.1000594.peg.1633, fig|6666666.1000594.peg.427, fig|6666666.1000594.peg.1525